Exchange/demand reaction in Enterococcus faecalis B653
Subsystem of AGORA2 Enterococcus faecalis B653, a genome-scale metabolic model of Enterococcus faecalis B653, version 2.01. It holds 186 reactions and 118 genes.

reaction | equation | compartment | EC | gene rule | PMID
DM_atp_c_: Demand for ATP, Cytosolic | ATP + H2O -> ADP + H+ + phosphate | cytosol | - | - | -
dreplication: DNA replication | -> DNA replication | cytosol | - | WOQ_RS03340 and WOQ_RS05490 and WOQ_RS13805 and WOQ_RS13895 and WOQ_RS03320 and WOQ_RS09785 and WOQ_RS09630 and WOQ_RS05495 and WOQ_RS09235 and WOQ_RS12280 and WOQ_RS09295 and (WOQ_RS16575 or WOQ_RS03355 or WOQ_RS0102960 or WOQ_RS16660) and (WOQ_RS06275 or WOQ_RS08320) and WOQ_RS03325 and WOQ_RS07065 and WOQ_RS15560 and unknown genes and WOQ_RS09240 and WOQ_RS09155 and WOQ_RS03345 and WOQ_RS09625 and WOQ_RS15685 | -
pbiosynthesis: Protein biosynthesis | -> Protein biosynthesis | cytosol | - | WOQ_RS12060 and WOQ_RS04005 and WOQ_RS11125 and WOQ_RS04035 and unknown gene and WOQ_RS05900 and WOQ_RS04070 and WOQ_RS06695 and WOQ_RS12265 and WOQ_RS04030 and WOQ_RS14630 and WOQ_RS03370 and WOQ_RS12095 and WOQ_RS13595 and WOQ_RS04010 and WOQ_RS12090 and WOQ_RS04100 and WOQ_RS06865 and WOQ_RS12135 and WOQ_RS15420 and WOQ_RS10000 and WOQ_RS03980 and WOQ_RS04095 and WOQ_RS06430 and WOQ_RS04135 and WOQ_RS16135 and WOQ_RS13600 and WOQ_RS03315 and WOQ_RS15640 and WOQ_RS04145 and WOQ_RS04050 and (WOQ_RS05060 or WOQ_RS10210) and WOQ_RS03515 and WOQ_RS04015 and WOQ_RS04025 and WOQ_RS10810 and WOQ_RS04020 and WOQ_RS04125 and WOQ_RS04105 and (WOQ_RS16010 or WOQ_RS04075) and WOQ_RS04085 and (WOQ_RS03140 or WOQ_RS03750) and (WOQ_RS13195 or WOQ_RS11790) and WOQ_RS06705 and WOQ_RS04055 and WOQ_RS11120 and WOQ_RS04040 and WOQ_RS07765 and WOQ_RS04305 and WOQ_RS07085 and WOQ_RS12380 and WOQ_RS03525 and WOQ_RS05515 and WOQ_RS14260 and WOQ_RS15445 and WOQ_RS06425 and WOQ_RS08800 and WOQ_RS05510 and WOQ_RS04060 and (WOQ_RS16015 or WOQ_RS13660 or WOQ_RS14250) and WOQ_RS04090 and WOQ_RS16140 and WOQ_RS15675 and WOQ_RS03360 and WOQ_RS04045 and WOQ_RS04280 and WOQ_RS04130 and WOQ_RS07490 and WOQ_RS03975 and WOQ_RS04080 and WOQ_RS03350 and WOQ_RS13590 and WOQ_RS04065 and WOQ_RS07495 and WOQ_RS11885 and WOQ_RS05505 and WOQ_RS06495 | -
rtranscription: RNA transcription | -> RNA transcription | cytosol | - | WOQ_RS16170 and WOQ_RS07870 and WOQ_RS16165 and WOQ_RS04140 and WOQ_RS09330 and WOQ_RS09160 and WOQ_RS15565 and unknown gene and WOQ_RS08270 and WOQ_RS07875 and WOQ_RS03310 and WOQ_RS10815 and unknown gene | -
Boundary reactions, cytosol, leaves the system: 2-(Hydroxymethyl)phenol; 4-Hydroxy-benzyl alcohol; 5-deoxyribose; 5-Methylthio-D-ribose; glycolaldehyde; Hydroquinone; Sodium; teichuronic acid (GlcA + GalNac, 45 repeating unit).
Boundary reactions, cytosol, both ways: 4,5-dihydroxy-2,3-pentanedione; Produced biomass; Peptidoglycan polymer (n-1 subunits).
Boundary reactions, extracellular space, both ways: 1,5-Diaminopentane; 2-Oxobutanoate; L-dopa; 4-Aminobenzoate; 4-Amino-5-hydroxymethyl-2-methylpyrimidine; 5-Fluorouracil; 5-Methyltetrahydrofolate; 7-Aminoclonazepam; chenodeoxycholate; Acetate; Acetaldehyde; N-acetyl-D-glucosamine; (R)-Acetoin; Adenine; Adenosine; Adenosylcobalamin; L-alanine; L-alanyl-L-aspartate; L-alanyl-L-glutamine; L-alanyl-L-glutamate; L-alanylglycine; L-alanyl-L-histidine; L-alanyl-L-leucine; L-alanyl-L-threonine; Allantoin; 7-Amino Nitrozepam; L-arabinose; Arbutin; L-arginine; Arsenobetaine; L-asparagine; L-aspartate; Biotin; calcium(2+); Cob(I)alamin; Cob(II)alamin; Cadmium; cellobiose; L-cysteinylglycine; Chloramphenicol; Choline; Cholate; Choline sulfate; Citrate; Chloride; Carbon dioxide; Co2+; L-Carnitine; cytosine; crotonobetaine; Cu2+; L-cysteine; Clonazepam; Gemcitabine; 2,2-Difluorodeoxyuridine; glycochenodeoxycholate; Dopamine; 2-deoxy-D-ribose; Ethanolamine; Ethanol; 5-Fluorocytosine; Fe2+; Fe3+; Ferrichrome; Folate; Formate; D-Fructose; D-Galactose; galactitol; D-Glucosamine; gamma-butyrobetaine; glycocholate; D-glucose; D-gluconate; L-glutamine; L-glutamate; Glycine; Glycyl-L-asparagine; Glycyl-L-aspartate; glycine betaine; Glycerol; Gly-Cys; Glycyl-L-glutamine; Glycyl-L-glutamate; Glycylleucine; Glycyl-L-methionine; Glycylphenylalanine; Glycylproline; Glycyl-L-tyrosine; Guanine; proton; Water; Hydrogen sulfide; Hg2+; L-histidine; Hypoxanthine; L-isoleucine; potassium; Kestose (2 fru, 1 glc inulin-type fructo-oligosaccharide); Kestopentaose (4 fru, 1 glc inulin-type fructo-oligosaccharide); Kestotetraose (3 fru, 1 glc inulin-type fructo-oligosaccharide); L-lactate; Lactose; L-leucine; L-lysine; L-malate; Maltose; Maltohexaose; maltotriose; D-Mannose; D-Methionine; L-methionine; L-methionyl-L-alanine; L-methionine-R-sulfoxide; L-Methionine Sulfoxide; magnesium; Mn2+; D-Mannitol; Menaquinone 7; Menaquinone 8; Sodium; Nicotinate; Nitrosochloramphenicol; Ammonium; NMN; Nitrite; Nitrate; Nitrazepam, Benzalin, Neozepam; O2; Ornithine; Lead; L-phenylalanine; Protoheme; hydrogenphosphate; (R)-Pantothenate; Diphosphate; L-proline; Putrescine; Pyridoxamine; Pyridoxal; Pyridoxine; Pyruvate; Ubiquinone-8; R406; R788 (Fostamatinib); D-ribose; Riboflavin; Salicin; D-glucitol; L-serine.
Boundary reactions, extracellular space, both ways: sulfate; Spermidine; Succinate; Sucrose; Taurine; taurocholate; taurochenodeoxycholate; 5,6,7,8-Tetrahydrofolate; Thiamin; L-threonine; trimethylamine; Trimethylamine N-oxide; Trehalose; L-tryptophan; Tyramine; L-tyrosine; uracil; Urea; L-valine; Xanthine; Zinc.